Carbapenem biosynthesis - Bifidobacterium animalis subsp. lactis DSM 10140
KEGG pathway blt00332
Organism: Bifidobacterium animalis subsp. lactis DSM 10140 (Prokaryotes > Bacteria > Actinomycetota > Bifidobacterium)
Projected from a reference pathway through KEGG orthologs, so not all of it need apply to this organism.
Class: Metabolism > Biosynthesis of other secondary metabolites

[Reactions]
  L-Glutamate => L-Glutamyl 5-phosphate. ATP + L-Glutamate <=> ADP + L-Glutamyl 5-phosphate (R00239, EC 2.7.2.11). Catalysed by glutamate 5-kinase: Balat_0305.
  L-Glutamyl 5-phosphate => L-Glutamate 5-semialdehyde. L-Glutamate 5-semialdehyde + Orthophosphate + NADP+ <=> L-Glutamyl 5-phosphate + NADPH + H+ (R03313, EC 1.2.1.41). Catalysed by glutamate-5-semialdehyde dehydrogenase: Balat_0739.
